One subsystem of filtered-Reactions.tbl (DriesClose/Validation-PaRMMoSaHN), a genome-scale metabolic model of an organism or community that the file does not name: 12 reactions and 6 genes.

- D-Glucose + ATP => H+ + ADP + D-glucose-6-phosphate in the cytosol. ATP:D-glucose 6-phosphotransferase (EC 2.7.1.1, 2.7.1.2), encoded by KDHFCO_11945.
- D-glucose-6-phosphate <=> D-fructose-6-phosphate in the cytosol. D-glucose-6-phosphate aldose-ketose-isomerase (EC 5.3.1.9), encoded by KDHFCO_12730.
- L-Glutamine + D-fructose-6-phosphate <=> L-Glutamate + D-Glucosamine phosphate in the cytosol. L-glutamine:D-fructose-6-phosphate isomerase (deaminating) (EC 2.6.1.16, 5.3.1.19), encoded by KDHFCO_07875.
- L-Glutamine + 6-O-phosphonato-beta-D-fructofuranose <=> L-Glutamate + D-Glucosamine phosphate in the cytosol. L-glutamine:D-fructose-6-phosphate isomerase (deaminating) (EC 2.6.1.16, 5.3.1.19), encoded by KDHFCO_07875.
- Acetyl-CoA + D-Glucosamine phosphate => H+ + CoA + N-Acetyl-D-glucosamine 6-phosphate in the cytosol. Acetyl-CoA:D-glucosamine-6-phosphate N-acetyltransferase (EC 2.3.1.4), encoded by KDHFCO_00630.
- N-Acetyl-D-glucosamine 6-phosphate <=> N-Acetyl-D-glucosamine1-phosphate in the cytosol. N-Acetyl-D-glucosamine 1-phosphate 1,6-phosphomutase (EC 5.4.2.3, 2.7.5.2), encoded by KDHFCO_02345.
- UTP + N-Acetyl-D-glucosamine1-phosphate <=> PPi + UDP-N-acetylglucosamine in the cytosol. UTP:N-acetyl-alpha-D-glucosamine-1-phosphate uridylyltransferase (EC 2.7.7.23), encoded by KDHFCO_10725.
- beta-D-Glucose 6-phosphate <=> D-fructose-6-phosphate in the cytosol. beta-D-Glucose 6-phosphate ketol-isomerase (EC 5.3.1.9), encoded by KDHFCO_12730.
- D-glucose-6-phosphate <=> beta-D-Glucose 6-phosphate in the cytosol. alpha-D-Glucose 6-phosphate ketol-isomerase (EC 5.3.1.9), encoded by KDHFCO_12730.
- beta-D-Glucose + ATP => H+ + ADP + beta-D-Glucose 6-phosphate in the cytosol. ATP:beta-D-glucose 6-phosphotransferase (EC 2.7.1.1, 2.7.1.2), encoded by KDHFCO_11945.
- ATP + ALPHA-D-GLUCOSE => H+ + ADP + 6-O-phosphonato-alpha-D-glucopyranose in the cytosol. ATP:alpha-D-glucose 6-phosphotransferase (EC 2.7.1.1, 2.7.1.2), encoded by KDHFCO_11945.
- 6-O-phosphonato-alpha-D-glucopyranose <=> 6-O-phosphonato-beta-D-fructofuranose in the cytosol. alpha-D-Glucose 6-phosphate ketol-isomerase (EC 5.3.1.9), encoded by KDHFCO_12730.

Genes: KDHFCO_11945, KDHFCO_10725, KDHFCO_07875, KDHFCO_12730, KDHFCO_00630, KDHFCO_02345

Subsystem: UDP-N-acetyl-D-glucosamine biosynthesis II